One subsystem of AGORA2 Salmonella enterica subsp enterica serovar Heidelberg str 41579, a genome-scale metabolic model of Salmonella enterica subsp enterica serovar Heidelberg str 41579, version 2.01: 12 reactions and 19 genes.

1. D-Glutamate hydro-lyase (cyclizing)
   D-Glutamate <=> 5-Oxo-D-proline + Water  (cytosol)
   Genes: SEEH1579_RS33005

2. glutamate racemase, EC 5.1.1.3
   D-Glutamate <=> L-glutamate  (cytosol)
   Genes: 1124937.3.1235.peg
   MetaNetX MNXR31606

3. L-Alanine Transaminase, EC 2.6.1.2
   2-Oxoglutarate + L-alanine <=> L-glutamate + Pyruvate  (cytosol)
   Genes: 1124937.3.1149.peg
   Rhea 19456; KEGG R00258; MetaNetX MNXR95698

4. ATP:L-glutamate 1-phosphotransferase
   ATP + L-glutamate + proton <=> ADP + L-Glutamyl 1-phosphate  (cytosol)
   Genes: SEEH1579_RS44445 or WP_000111274.1

5. Glutamine Synthetase, EC 6.3.1.2
   ATP + L-glutamate + Ammonium => ADP + L-glutamine + proton + hydrogenphosphate  (cytosol)
   Genes: 1124937.3.1403_18.peg
   Rhea 16172; KEGG R00253; MetaNetX MNXR100024

6. glutaminase, EC 1.4.1.13, 1.4.7.1, 3.5.1.2, 3.5.1.38, 4.3.3.6, 6.3.4.2, 6.3.5.2, 6.3.5.4, 6.3.5.5
   L-glutamine + Water => L-glutamate + Ammonium  (cytosol)
   Genes: 1124937.3.2292.peg
   Rhea 15892; KEGG R00256; MetaNetX MNXR100030

7. Glutamate Decarboxylase, EC 4.1.1.15
   L-glutamate + proton => 4-Aminobutanoate + Carbon dioxide  (cytosol)
   Genes: WP_001278580.1 or WP_000978689.1
   Rhea 17788; KEGG R00261; MetaNetX MNXR95942

8. 4-aminobutyrate transaminase, EC 2.6.1.19
   4-Aminobutanoate + 2-Oxoglutarate => L-glutamate + Succinic semialdehyde  (cytosol)
   Genes: SEEH1579_RS32620

9. L-Glutamate:NADP+ oxidoreductase (transaminating), EC 1.4.1.13
   2 L-glutamate + Nicotinamide adenine dinucleotide phosphate <=> 2-Oxoglutarate + L-glutamine + proton + Nicotinamide adenine dinucleotide phosphate - reduced  (cytosol)
   Genes: (SEEH1579_RS32950 or SEEH1579_RS36970 or SEEH1579_RS34295) and SEEH1579_RS36975
   MetaNetX MNXR31609

10. glutamate synthase (NADH2), EC 1.4.1.13
   2-Oxoglutarate + L-glutamine + proton + Nicotinamide adenine dinucleotide - reduced => 2 L-glutamate + Nicotinamide adenine dinucleotide  (cytosol)
   Genes: 1124937.3.1961_2.peg or 1124937.3.2519_2.peg or 1124937.3.2520_1.peg
   MetaNetX MNXR31608

11. 1-pyrroline-5-carboxylate dehydrogenase, EC 1.5.1.12
   1-Pyrroline-5-carboxylate + 2 Water + Nicotinamide adenine dinucleotide => L-glutamate + proton + Nicotinamide adenine dinucleotide - reduced  (cytosol)
   Genes: SEEH1579_RS48165 or SEEH1579_RS28650
   MetaNetX MNXR69619

12. 1-pyrroline-5-carboxylate dehydrogenase, EC 1.5.1.12
   L-Glutamate 5-semialdehyde + Water + Nicotinamide adenine dinucleotide => L-glutamate + 2 proton + Nicotinamide adenine dinucleotide - reduced  (cytosol)
   Genes: SEEH1579_RS48165 or SEEH1579_RS28650
   MetaNetX MNXR32297

Subsystem: Glutamate metabolism